One subsystem of AGORA2 Vibrio parahaemolyticus AQ3810, a genome-scale metabolic model of Vibrio parahaemolyticus AQ3810, version 2.01: 17 reactions and 18 genes.

reaction | equation | compartment | EC | gene rule | PMID
Cobinamide adenyltransferase | ATP + Cobinamide + H+ <-> Adenosyl cobinamide + triphosphate(5-) | cytosol | 2.5.1.17 | D030_RS20960 or D030_RS21545 | -
Adenosyl cobinamide kinase | Adenosyl cobinamide + ATP -> Adenosyl cobinamide phosphate + ADP + H+ | cytosol | 2.7.1.156 | D030_RS06550 or (WP_005460432.1 or D030_RS13505) | -
Adenosyl cobinamide phosphate guanyltransferase | Adenosyl cobinamide phosphate + GTP + H+ -> Adenosine-GDP-cobinamide + Diphosphate | cytosol | 2.7.1.156 | D030_RS06550 | -
Adenosylcobalamin 5-phosphate synthase | Adenosine-GDP-cobinamide + N1-(alpha-D-ribosyl)-5,6-dimethylbenzimidazole -> Adenosylcobalamin + GMP + H+ | cytosol | 3.1.3.73 | D030_RS06545 | -
Adenosyl cobinamide kinase (GTP) | Adenosyl cobinamide + GTP -> Adenosyl cobinamide phosphate + GDP + H+ | cytosol | 2.7.1.156 | D030_RS06550 or (D030_RS13505 or WP_005460432.1) | -
precorrin-8X methylmutase | cobalt-precorrin 8 <-> Cobyrinate | cytosol | 5.4.1.2 | WP_005461917.1 or D030_RS04005 | -
Oxygen Independent coproporphyrinogen-III oxidase | 2 S-Adenosyl-L-methionine + Coproporphyrinogen III -> 2 CO2 + 2 5-Deoxyadenosine + 2 L-methionine + Protoporphyrinogen IX | cytosol | 1.3.99.22 | D030_RS17635 | -
protoporphyrinogen oxidase (anaerobic) | 3 Fumarate + Protoporphyrinogen IX -> Protoporphyrin + 3 Succinate | cytosol | 1.3.3.4 | D030_RS10490 | -
cob(I)yrinic acid a,c-diamide adenosyltransferase | ATP + Cob(I)yrinate a,c diamide + H+ -> Adenosyl cobyrinate diamide + triphosphate(5-) | cytosol | 2.5.1.17 | D030_RS21545 or D030_RS20960 | -
adenosylcobyric acid synthase (glutamine-hydrolysing) | Adenosyl cobyrinate diamide + 4 ATP + 4 L-glutamine + 4 H2O -> adenosyl-cobyric acid + 4 ADP + 4 L-glutamate + 4 H+ + 4 phosphate | cytosol | 6.3.5.10 | D030_RS22640 | -
adenosylcobinamide-phosphate synthase | adenosyl-cobyric acid + 1-Aminopropan-2-ol + ATP -> Adenosyl cobinamide + ADP + H+ + phosphate | cytosol | 6.3.1.10 | D030_RS15880 or WP_005461205.1 | -
adenosylcobinamide-phosphate synthase | adenosyl-cobyric acid + D-1-Aminopropan-2-ol O-phosphate + ATP -> Adenosyl cobinamide phosphate + ADP + H+ + phosphate | cytosol | 6.3.1.10 | WP_005461205.1 or D030_RS15880 | -
precorrin-8X methylmutase | H+ + Precorrin 8 -> Hydrogenobyrinate | cytosol | 5.4.1.2 | D030_RS04005 or WP_005461917.1 | -
alpha-ribazole 5-phosphate phosphatase | N1-(5-Phospho-alpha-D-ribosyl)-5,6-dimethylbenzimidazole + H2O -> phosphate + N1-(alpha-D-ribosyl)-5,6-dimethylbenzimidazole | cytosol | 3.1.3.- | D030_RS06555 | -
sirohydrochlorin ferrochelatase | Fe2+ + sirohydrochlorin -> 3 H+ + Siroheme | cytosol | 2.1.1.107, 1.3.1.76, 4.99.1.4 | D030_RS10555 | -
S adenosyl L methionine uroporphyrinogen III C methyltransferase | S-Adenosyl-L-methionine + Uroporphyrinogen III <-> S-Adenosyl-L-homocysteine + H+ + Precorrin 1 | cytosol | - | D030_RS22925 or D030_RS16720 or D030_RS23360 | -
S adenosyl L methionine precorrin 1 C methyltransferase | S-Adenosyl-L-methionine + Precorrin 1 <-> S-Adenosyl-L-homocysteine + dihydrosirohydrochlorin | cytosol | - | D030_RS22925 or D030_RS23360 or D030_RS16720 | -

Subsystem: Vitamin B12 metabolism